One subsystem of AGORA2 Staphylococcus aureus M1405, a genome-scale metabolic model of Staphylococcus aureus M1405, version 2.01: 6 reactions and 7 genes.

reaction | equation | compartment | EC | gene rule | PMID
N-acetylglutamate synthase | Acetyl-CoA + L-glutamate => N-acetyl-L-glutamate(2-) + CoA + H+ | cytosol | 2.3.1.1 | 1169276.3.128_19_1.peg or 1169276.3.128_19_1.peg | -
Acetylornithine deacetylase, reversible | N(2)-acetyl-L-ornithine + H2O <=> Acetate + Ornithine | cytosol | 3.5.1.14, 3.5.1.16 | 1169276.3.130.peg or 1169276.3.829_8.peg | -
ornithine carbamoyltransferase | Carbamoyl phosphate + Ornithine <=> L-citrulline + H+ + phosphate | cytosol | 2.1.3.3 | 1169276.3.1039_21.peg or 1169276.3.2532_21.peg | -
N-acetyl-g-glutamyl-phosphate reductase | 2-acetamido-5-oxopentanoate + NADP+ + phosphate <=> N-acetyl-L-gamma-glutamyl phosphate(3-) + H+ + NADPH | cytosol | 1.2.1.38 | 1169276.3.127.peg | -
Arginase | L-arginine + H2O => Ornithine + Urea | cytosol | 3.5.3.1 | WWQ_RS14585 | -
Spermidine Synthase | S-Adenosylmethioninamine + Putrescine => 5-Methylthioadenosine + H+ + Spermidine | cytosol | 2.5.1.16 | - | -

Subsystem: Urea cycle